Path2Models BMID000000140819: Ether lipid metabolism
Organism: Rhodopseudomonas palustris (strain TIE-1)
1 reaction and 1 gene.
The model assigns no subsystems; reactions are grouped by the KEGG pathway of their KEGG reaction, so a group may be only a fragment of its pathway. Arrows are two-way because the pipeline did not curate directions.

1. 1-Acyl-glycerone-3-phosphate:long-chain-alcohol O-3-phospho-2-oxopropanyltransferase, EC 2.5.1.26
   1-acylglycerone 3-phosphate + fatty alcohol <=> Long-chain acid anion + O-alkylglycerone phosphate  (intracellular)
   Genes: Rpal_1454